# Sulfur cycle - Pedobacter sp. FW305-3-2-15-E-R2A2
KEGG pathway pedf01320
Organism: Pedobacter sp. FW305-3-2-15-E-R2A2 (Prokaryotes > Bacteria > Bacteroidota > Pedobacter)
The steps and any description are KEGG's general ones. This genome's genes are matched to them by orthology.
Only part of this genome's gene assignments is listed here.
Class: Pathway map

## Reactions
- Sulfate => Adenylyl sulfate. ATP + Sulfate <=> Diphosphate + Adenylyl sulfate (R00529, EC 2.7.7.4). Catalysed by sulfate adenylyltransferase subunit 2: cysD (AAFF35_05585).
